# Sulfur cycle - Lactiplantibacillus plantarum 16
KEGG pathway lpz01320
Organism: Lactiplantibacillus plantarum 16 (Prokaryotes > Bacteria > Bacilli > Lactiplantibacillus)
Projected from a reference pathway through KEGG orthologs, so not all of it need apply to this organism.
Class: Pathway map

Sulfur is one of the six most common chemical elements CHNOPS that constitute living organisms. This map shows a biogeochemical cycle of sulfur compounds and how different microorganisms are responsible for chemical transformations under different environments including atmospheric, hydrospheric and lithospheric environments. Details of chemical reactions and responsible enzymes are shown in map00920 for Sulfur metabolism. Here chemical transformations are represented by KEGG modules, including sulfur reduction from elemental sulfur to hydrogen sulfide by sulfur-reducing bacteria and archaea, sulfide oxidation from hydrogen sulfide to elemental sulfur by sulfur-oxidizing phototrophs, sulfur oxidataion from thiosulfate to sulfate by sulfur-oxidizing chemotrophs, dissimilatory sulfate reduction by sulfate-reducing bacteria and archaea, and assimilatory sulfate reduction by both prokaryotes and eukaryotes excluding animals.

## Reactions
  Sulfate => Adenylyl sulfate. ATP + Sulfate <=> Diphosphate + Adenylyl sulfate (R00529, EC 2.7.7.4). Catalysed by sulfate adenylyltransferase: Lp16_1057.
  Adenylyl sulfate => 3'-Phosphoadenylyl sulfate. ATP + Adenylyl sulfate <=> ADP + 3'-Phosphoadenylyl sulfate (R00509, EC 2.7.1.25). Catalysed by adenylylsulfate kinase: Lp16_1058.
  Hydrogen sulfide => L-Cysteine. O-Acetyl-L-serine + Hydrogen sulfide <=> L-Cysteine + Acetate (R00897, EC 2.5.1.47). Catalysed by cysteine synthase: Lp16_0226.

## Modules complete in this genome
  Cysteine biosynthesis, serine => cysteine (M00021)
